Pathway: Nitrogen cycle - Bradyrhizobium commune
KEGG pathway bcou01310
Organism: Bradyrhizobium commune (Prokaryotes > Bacteria > Alphaproteobacteria > Bradyrhizobium)
The steps and any description are KEGG's general ones. This genome's genes are matched to them by orthology.
Class: Pathway map

This map is essentially the same as map00910 Nitrogen metabolism, but an emphasis here is how chemical compounds are transformed as a biogeochemical cycle and how different microorganisms are involved in specific transformation processes represented by KEGG module M numbers. They include: nitrogen fixation of converting atmospheric nitrogen to ammonia by diazotrophs, such as Rhizobium and Klebsiella, nitrification or oxidation of ammonia to nitrite and nitrate by denitrifying bacteria, such as Nitrosospira, denitrification or reduction of nitrate ultimately to molecular nitrogen by denitrifying bacteria, such as Pseudomonas, dissimilatory nitrate reduction from nitrate to ammonia by many bacteria including Enterobacteria, and annamox or anaerobic ammonium oxidation for conversion of nitrite and ammonium ion directly to molecular nitrogen by certain Planctomycetota. In the nitrogen cycle, eukaryotes are involved only in the energy-consuming assimilatory nitrate reduction. More details of organism groups responsible for each transformation step can be viewed from Taxonomy mapping.

## Assimilatory nitrate reduction, nitrate => ammonia (module M00531, complete in this genome)
1) Nitrate => Nitrite. Nitrite + Acceptor + H2O <=> Nitrate + Reduced acceptor (R00798, EC 1.7.99.-). Catalysed by assimilatory nitrate reductase catalytic subunit: IC761_25280.
2) Nitrite => Ammonia. Ammonia + 2 H2O + 6 Oxidized ferredoxin <=> Nitrite + 6 Reduced ferredoxin + 6 H+ (R00790, EC 1.7.7.1). Catalysed by ferredoxin-nitrite reductase: IC761_17990. Alternatively: Ammonia + 3 NAD+ + 2 H2O <=> Nitrite + 3 NADH + 3 H+ (R00787, EC 1.7.1.4). Catalysed by nitrite reductase [NAD(P)H] large subunit: IC761_25285. Alternatively: Ammonia + 3 NADP+ + 2 H2O <=> Nitrite + 3 NADPH + 3 H+ (R00789, EC 1.7.1.4). Catalysed by nitrite reductase [NAD(P)H] large subunit: IC761_25285.

## Modules complete in this genome
Assimilatory nitrate reduction, nitrate => ammonia (M00531)
